Lactobacillus reuteri strain 111b (Tjmoutinho/Lactobacillus): Fatty acid biosynthesis
Organism: Limosilactobacillus reuteri
18 reactions and 6 genes.
The model file names no subsystems; reactions are grouped by the subsystem or pathway that their identifiers have in BiGG, VMH, KEGG or MetaCyc, so a group may be only a fragment of its pathway.

- NADH + 2 H+ + (2E)-Dodecenoyl-[acp] → NAD + Dodecanoyl-ACP in the cytosol. Dodecanoyl-[acyl-carrier protein]:malonyl-CoA C-acyltransferase(decarboxylating, oxoacyl- and enoyl-reducing) (EC 1.3.1.9, 2.3.1.86), encoded by 1598_._333_._peg_._1158 or 1598_._333_._peg_._1159.
- Dodecanoyl-ACP + Malonyl-acyl-carrierprotein- → CO2 + 3-oxotetradecanoyl-acp + ACP in the cytosol. dodecanoyl-[acyl-carrier-protein]:malonyl-[acyl-carrier-protein] C-acyltransferase (decarboxylating) (EC 2.3.1.179, 2.3.1.180, 2.3.1.41), encoded by (1598_._333_._peg_._1170 or 1598_._333_._peg_._1171) and 1598_._333_._peg_._1166.
- CoA + H+ + hexadecanoyl-acp ⇌ Palmitoyl-CoA + ACP in the cytosol. [Acyl-carrier-protein] acetyltransferase, encoded by 1598_._333_._peg_._1168.
- H+ + Malonyl-CoA + ACP ⇌ CoA + Malonyl-acyl-carrierprotein- in the cytosol. Malonyl-CoA:[acyl-carrier-protein] S-malonyltransferase (EC 2.3.1.39, 2.3.1.85, 2.3.1.86), encoded by 1598_._333_._peg_._1168.
- Butyryl-ACP + Malonyl-acyl-carrierprotein- → CO2 + 3-Oxohexanoyl-[acp] + ACP in the cytosol. butyryl-[acyl-carrier protein]:malonyl-[acyl-carrier-protein] C-acyltransferase (decarboxylating) (EC 2.3.1.179, 2.3.1.180, 2.3.1.41), encoded by (1598_._333_._peg_._1170 or 1598_._333_._peg_._1171) and 1598_._333_._peg_._1166.
- Acetyl-CoA + ACP ⇌ CoA + Acetyl-ACP in the cytosol. acetyl-CoA:[acyl-carrier-protein] S-acetyltransferase (EC 2.3.1.179, 2.3.1.180, 2.3.1.38), encoded by (1598_._333_._peg_._1170 or 1598_._333_._peg_._1171) and 1598_._333_._peg_._1166.
- Malonyl-acyl-carrierprotein- + Acetyl-ACP → CO2 + Acetoacetyl-ACP + ACP in the cytosol. Acyl-[acyl-carrier-protein]:malonyl-[acyl-carrier-protein] C-acyltransferase (decarboxylating) (EC 2.3.1.179, 2.3.1.180, 2.3.1.41), encoded by (1598_._333_._peg_._1170 or 1598_._333_._peg_._1171) and 1598_._333_._peg_._1166.
- H+ + Hexanoyl-ACP + Malonyl-acyl-carrierprotein- → CO2 + 3-oxooctanoyl-acp + ACP in the cytosol. hexanoyl-[acyl-carrier protein]:malonyl-[acyl-carrier-protein] C-acyltransferase (decarboxylating) (EC 2.3.1.179, 2.3.1.180, 2.3.1.41), encoded by (1598_._333_._peg_._1170 or 1598_._333_._peg_._1171) and 1598_._333_._peg_._1166.
- Decanoyl-ACP + Malonyl-acyl-carrierprotein- → CO2 + 3-oxododecanoyl-acp + ACP in the cytosol. Decanoyl-[acyl-carrier protein]:malonyl-[acyl-carrier-protein] C-acyltransferase (decarboxylating) (EC 2.3.1.179, 2.3.1.180, 2.3.1.41), encoded by (1598_._333_._peg_._1170 or 1598_._333_._peg_._1171) and 1598_._333_._peg_._1166.
- Myristoyl-ACP + Malonyl-acyl-carrierprotein- → CO2 + 3-oxohexadecanoyl-acp + ACP in the cytosol. Tetradecanoyl-[acyl-carrier protein]:malonyl-[acyl-carrier-protein] C-acyltransferase (decarboxylating) (EC 2.3.1.179, 2.3.1.180, 2.3.1.41), encoded by (1598_._333_._peg_._1170 or 1598_._333_._peg_._1171) and 1598_._333_._peg_._1166.
- Octanoyl-ACP + Malonyl-acyl-carrierprotein- → CO2 + 3-oxodecanoyl-acp + ACP in the cytosol. Octanoyl-[acyl-carrier protein]:malonyl-[acyl-carrier-protein] C-acyltransferase (decarboxylating) (EC 2.3.1.179, 2.3.1.180, 2.3.1.41), encoded by (1598_._333_._peg_._1170 or 1598_._333_._peg_._1171) and 1598_._333_._peg_._1166.
- NADH + 2 H+ + (2E)-Decenoyl-[acp] → NAD + Decanoyl-ACP in the cytosol. Decanoyl-[acyl-carrier protein]:malonyl-CoA C-acyltransferase(decarboxylating, oxoacyl- and enoyl-reducing) (EC 1.3.1.9, 2.3.1.86), encoded by 1598_._333_._peg_._1158 or 1598_._333_._peg_._1159.
- NADH + 2 H+ + But-2-enoyl-[acyl-carrier protein] → NAD + Butyryl-ACP in the cytosol. Butyryl-[acyl-carrier protein]:malonyl-CoA C-acyltransferase(decarboxylating, oxoacyl- and enoyl-reducing) (EC 1.3.1.9, 2.3.1.86), encoded by 1598_._333_._peg_._1158 or 1598_._333_._peg_._1159.
- NADH + H+ + (2E)-Octadecenoyl-[acp] ⇌ NAD + Stearoyl-[acyl-carrier protein] in the cytosol. rxn07579 (EC 1.3.1.-, 1.3.1.9), encoded by 1598_._333_._peg_._1158 or 1598_._333_._peg_._1159.
- NADH + H+ + (2E)-Octenoyl-[acp] → NAD + Octanoyl-ACP in the cytosol. Octanoyl-[acyl-carrier protein]:malonyl-CoA C-acyltransferase(decarboxylating, oxoacyl- and enoyl-reducing) (EC 1.3.1.9, 2.3.1.86), encoded by 1598_._333_._peg_._1158 or 1598_._333_._peg_._1159.
- NADH + H+ + (2E)-Hexadecenoyl-[acp] → NAD + hexadecanoyl-acp in the cytosol. Hexadecanoyl-[acyl-carrier protein]:malonyl-CoA C-acyltransferase(decarboxylating, oxoacyl- and enoyl-reducing) (EC 1.3.1.9, 2.3.1.86), encoded by 1598_._333_._peg_._1158 or 1598_._333_._peg_._1159.
- NADH + 2 H+ + (2E)-Tetradecenoyl-[acp] → NAD + Myristoyl-ACP in the cytosol. Tetradecanoyl-[acyl-carrier protein]:malonyl-CoA C-acyltransferase(decarboxylating, oxoacyl- and enoyl-reducing) (EC 1.3.1.9, 2.3.1.86), encoded by 1598_._333_._peg_._1158 or 1598_._333_._peg_._1159.
- NADH + H+ + (2E)-Hexenoyl-[acp] → NAD + Hexanoyl-ACP in the cytosol. Hexanoyl-[acyl-carrier protein]:malonyl-CoA C-acyltransferase(decarboxylating, oxoacyl- and enoyl-reducing) (EC 1.3.1.9, 2.3.1.86), encoded by 1598_._333_._peg_._1158 or 1598_._333_._peg_._1159.